AGORA2 Escherichia coli FRIK1990: Valine, leucine, and isoleucine metabolism
Organism: Escherichia coli FRIK1990
31 reactions and 33 genes.

1. acyl-CoA dehydrogenase (Isobutiryl-CoA) (ACOADH2), EC 1.3.8.1
   2 isobutyryl-CoA(4-) + O2 → 2 2-Methylprop-2-enoyl-CoA + 2 Water  (cytosol)
   Genes: ECFRIK1990_RS01190

2. (2S)-alpha-Leucine 2,3-aminomutase (ALAM)
   L-leucine ⇌ (3R)-beta-Leucine  (cytosol)
   Genes: ECFRIK1990_RS16335

3. dihydroxy-acid dehydratase (2,3-dihydroxy-3-methylbutanoate) (DHAD1), EC 4.2.1.9
   (R)-2,3-Dihydroxy-3-methylbutanoate → 3-methyl-2-oxobutanoate + Water  (cytosol)
   Genes: 1005478.3.4508.peg

4. 3-methyl-2-oxobutanoate synthase (3MOBS), EC 2.3.3.13, 4.1.3.12
   3-Carboxy-3-hydroxy-4-methylpentanoate + Coenzyme A + proton ⇌ 3-methyl-2-oxobutanoate + Acetyl-CoA + Water  (cytosol)
   Genes: 1005478.3.54.peg

5. Valine Transaminase (VALTA), EC 2.6.1.42, 2.6.1.6
   2-Oxoglutarate + L-valine ⇌ 3-methyl-2-oxobutanoate + L-glutamate  (cytosol)
   Genes: 1005478.3.4507_18.peg

6. Valine-pyruvate aminotransferase, reversible (VPAMTr), EC 2.6.1.66
   Pyruvate + L-valine ⇌ 3-methyl-2-oxobutanoate + L-alanine  (cytosol)
   Genes: 1005478.3.4278.peg

7. Isoleucine Transaminase (ILETA), EC 2.6.1.42
   2-Oxoglutarate + L-isoleucine ⇌ 3-methyl-2-oxopentanoate + L-glutamate  (cytosol)
   Genes: 1005478.3.4507_18.peg

8. 2-oxoisovalerate dehydrogenase (acylating; 3-methyl-2-oxopentanoate) (OIVD3), EC 1.2.1.25
   3-methyl-2-oxopentanoate + Coenzyme A + Nicotinamide adenine dinucleotide → 2-methylbutanoyl-CoA(4-) + Carbon dioxide + Nicotinamide adenine dinucleotide - reduced  (cytosol)

9. (S)-2-methylbutanoyl-CoA:oxygen 2,3-oxidoreductase (ACOAD20), EC 1.3.8.1
   2 2-methylbutanoyl-CoA(4-) + O2 → 2 2-methylcrotonoyl-CoA(4-) + 2 Water  (cytosol)
   Genes: ECFRIK1990_RS01190

10. Leucine Transaminase (LEUTA), EC 2.6.1.42, 2.6.1.6, 2.6.1.67
   2-Oxoglutarate + L-leucine ⇌ 4-methyl-2-oxopentanoate + L-glutamate  (cytosol)
   Genes: 1005478.3.4507_18.peg

11. 2-oxoisovalerate dehydrogenase (acylating; 4-methyl-2-oxopentaoate) (OIVD1r), EC 1.2.1.25
   4-methyl-2-oxopentanoate + Coenzyme A + Nicotinamide adenine dinucleotide ⇌ Carbon dioxide + Isovaleryl-CoA + Nicotinamide adenine dinucleotide - reduced  (cytosol)

12. 3 hydroxyisobutyrate dehydrogenase (HIBD), EC 1.1.1.31
   3-hydroxy-2-methylpropanoate + Nicotinamide adenine dinucleotide → 2-methyl-3-oxopropanoate + proton + Nicotinamide adenine dinucleotide - reduced  (cytosol)
   Genes: ECFRIK1990_RS25235 or ECFRIK1990_RS16695

13. (2R,3S)-3-methylmalate:NAD+ oxidoreductase (IPMD2)
   D-erythro-3-Methylmalate + Nicotinamide adenine dinucleotide → 2-Oxobutanoate + Carbon dioxide + Nicotinamide adenine dinucleotide - reduced  (cytosol)
   Genes: 1005478.3.53.peg

14. (S)-2-Aceto-2-hydroxybutanoate pyruvate-lyase (carboxylating) (ACHBPL), EC 2.2.1.6
   2-Oxobutanoate + Hydroxy ethyl Thiamin diphosphate ⇌ (S)-2-Aceto-2-hydroxybutanoate + Thiamine diphosphate  (cytosol)
   Genes: 1005478.3.4420_7.peg or 1005478.3.4421_6.peg or 1005478.3.4505_6.peg or 1005478.3.4506_7.peg or 1005478.3.57_6.peg or 1005478.3.58_7.peg

15. (S)-2-Aceto-2-hydroxybutanoate isomerase (2AHBUTI), EC 1.1.1.86, 5.4.99.3
   (S)-2-Aceto-2-hydroxybutanoate ⇌ (R)-3-Hydroxy-3-methyl-2-oxopentanoate  (cytosol)
   Genes: (ECFRIK1990_RS24870 or WP_001301798.1) or (ECFRIK1990_RS24870 or WP_001301798.1)

16. (R)-2,3-Dihydroxy-3-methylpentanoate:NADP+ oxidoreductase (23DHMPO), EC 1.1.1.86
   (R)-2,3-Dihydroxy-3-methylpentanoate + Nicotinamide adenine dinucleotide phosphate ⇌ (R)-3-Hydroxy-3-methyl-2-oxopentanoate + proton + Nicotinamide adenine dinucleotide phosphate - reduced  (cytosol)
   Genes: (ECFRIK1990_RS24870 or WP_001301798.1) or (WP_001301798.1 or ECFRIK1990_RS24870)

17. ketol-acid reductoisomerase (2-Acetolactate) (KARA2), EC 1.1.1.86
   (S)-2-Aceto-2-hydroxybutanoate + proton + Nicotinamide adenine dinucleotide phosphate - reduced ⇌ (R)-2,3-Dihydroxy-3-methylpentanoate + Nicotinamide adenine dinucleotide phosphate  (cytosol)
   Genes: 1005478.3.4511.peg

18. Dihydroxy-acid dehydratase (2,3-dihydroxy-3-methylpentanoate) (DHAD2), EC 4.2.1.9
   (R)-2,3-Dihydroxy-3-methylpentanoate → 3-methyl-2-oxopentanoate + Water  (cytosol)
   Genes: 1005478.3.4508.peg

19. pyruvatethiamin diphosphate acetaldehydetransferase (ACLS_a), EC 2.2.1.6
   proton + Pyruvate + Thiamine diphosphate → Carbon dioxide + Hydroxy ethyl Thiamin diphosphate  (cytosol)
   Genes: ((ECFRIK1990_RS24840 or ECFRIK1990_RS00305 or ECFRIK1990_RS24335) and (ECFRIK1990_RS00310 or ECFRIK1990_RS24845 or WP_001301948.1 or ECFRIK1990_RS24330)) or (ECFRIK1990_RS00490 or WP_000003820.1) or (WP_000168421.1 or WP_000751612.1)

20. 2-Acetolactate pyruvate-lyase (carboxylating) (ACLS_b), EC 2.2.1.6
   (S)-2-Acetolactate + Thiamine diphosphate ⇌ Hydroxy ethyl Thiamin diphosphate + Pyruvate  (cytosol)
   Genes: 1005478.3.4420_7.peg or 1005478.3.4421_6.peg or 1005478.3.4505_6.peg or 1005478.3.4506_7.peg or 1005478.3.57_6.peg or 1005478.3.58_7.peg

21. acetolactate synthase (ACLS), EC 2.2.1.6
   proton + 2 Pyruvate → (S)-2-Acetolactate + Carbon dioxide  (cytosol)
   Genes: WP_000168421.1 or WP_000751612.1

22. (S)-2-Acetolactate isomerase (ALACI), EC 5.4.99.3, 1.1.1.86
   (S)-2-Acetolactate ⇌ 2-Oxo-3-hydroxyisovalerate  (cytosol)
   Genes: 1005478.3.4511.peg

23. ketol-acid reductoisomerase (2,3-dihydroxy-3-methylbutanoate) (KARA3), EC 1.1.1.86
   (R)-2,3-Dihydroxy-3-methylbutanoate + Nicotinamide adenine dinucleotide phosphate ⇌ 2-Oxo-3-hydroxyisovalerate + proton + Nicotinamide adenine dinucleotide phosphate - reduced  (cytosol)
   Genes: 1005478.3.4511.peg

24. ketol-acid reductoisomerase (2,3-dihydroxy-3-methylbutanoate) (KARA1), EC 1.1.1.86
   (R)-2,3-Dihydroxy-3-methylbutanoate + Nicotinamide adenine dinucleotide phosphate ⇌ (S)-2-Acetolactate + proton + Nicotinamide adenine dinucleotide phosphate - reduced  (cytosol)
   Genes: 1005478.3.4511.peg

25. Lipoamide synthase (LPAMS), EC 1.2.4.1
   S-Acetyldihydrolipoamide + Thiamine diphosphate → Hydroxy ethyl Thiamin diphosphate + lipoamide  (cytosol)
   Genes: WP_000003820.1 or ECFRIK1990_RS00490

26. 3-isopropylmalate dehydrogenase (EC 1.1.1.85) (IPMDr)
   3-Carboxy-2-hydroxy-4-methylpentanoate + Nicotinamide adenine dinucleotide ⇌ 3-Carboxy-4-methyl-2-oxopentanoate + proton + Nicotinamide adenine dinucleotide - reduced  (cytosol)
   Genes: 1005478.3.53.peg

27. 2-Oxo-4-methyl-3-carboxypentanoate decarboxylation (OMCDC), EC 1.1.1.85
   3-Carboxy-4-methyl-2-oxopentanoate + proton → 4-methyl-2-oxopentanoate + Carbon dioxide  (cytosol)

28. 3-isopropylmalate dehydratase (IPPMIa), EC 4.2.1.33
   3-Carboxy-2-hydroxy-4-methylpentanoate ⇌ 2-Isopropylmaleate + Water  (cytosol)
   Genes: 1005478.3.51_16.peg or 1005478.3.52_15.peg

29. 2-isopropylmalate hydratase (IPPMIb), EC 4.2.1.33
   2-Isopropylmaleate + Water ⇌ 3-Carboxy-3-hydroxy-4-methylpentanoate  (cytosol)
   Genes: 1005478.3.51_16.peg or 1005478.3.52_15.peg

30. 2-Methylacetyl-CoA thiolase (MACCOAT), EC 2.3.1.16
   2-methylacetoacetyl-CoA(4-) + Coenzyme A → Acetyl-CoA + Propanoyl-CoA  (cytosol)
   Genes: ECFRIK1990_RS16700 or ECFRIK1990_RS25230

31. (2R,3S)-2-methylmalyl-CoA hydro-lyase (2-methylfumaryl-CoA-forming) (MMCOAHL)
   L-erythro-3-Methylmalyl-CoA ⇌ Water + proton + Mesaconyl-CoA  (cytosol)
   Genes: ECFRIK1990_RS16695 or ECFRIK1990_RS25235

Genes: ECFRIK1990_RS24870, WP_001301798.1, 1005478.3.54.peg, 1005478.3.4420_7.peg, 1005478.3.4421_6.peg, 1005478.3.4505_6.peg, 1005478.3.4506_7.peg, 1005478.3.57_6.peg, 1005478.3.58_7.peg, WP_000168421.1, WP_000751612.1, ECFRIK1990_RS24840, ECFRIK1990_RS00305, ECFRIK1990_RS24335, ECFRIK1990_RS00310, ECFRIK1990_RS24845, WP_001301948.1, ECFRIK1990_RS24330, ECFRIK1990_RS00490, WP_000003820.1, ECFRIK1990_RS01190, 1005478.3.4511.peg, ECFRIK1990_RS16335, 1005478.3.4508.peg, ECFRIK1990_RS25235, ECFRIK1990_RS16695, 1005478.3.4507_18.peg, 1005478.3.53.peg, 1005478.3.51_16.peg, 1005478.3.52_15.peg, ECFRIK1990_RS16700, ECFRIK1990_RS25230, 1005478.3.4278.peg